iNcer (maureencarey/paradigm): Peptide metabolism
Organism: an organism or community that the file does not name
12 reactions.
The model file names no subsystems; reactions are grouped by the subsystem or pathway that their identifiers have in BiGG, VMH, KEGG or MetaCyc, so a group may be only a fragment of its pathway.

- 2 H2O + Threonyl-Asparaginyl-Tyrosine => L-Asparagine + L-Threonine + L-Tyrosine in the cytoplasm. Metabolism (Formation/Degradation) of ThrAsntyr, no gene assigned.
- 2 H2O + Threonyl-Threonyl-Arginine => L-Arginine + 2 L-Threonine in the cytoplasm. Metabolism (Formation/Degradation) of ThrThrArg, no gene assigned.
- 2 H2O + Isolecyl-Prolyl-Lysine => L-Isoleucine + L-Lysine + L-Proline in the cytoplasm. Metabolism (Formation/Degradation) of IleProLys, no gene assigned.
- Aspartyl-Valyl-Asparagine + 2 H2O => L-Asparagine + L-Aspartate + L-Valine in the cytoplasm. Metabolism (Formation/Degradation) of AspValAsn, no gene assigned.
- 2 H2O + Valyl-Leucyl-Phenylalanine => L-Leucine + L-Phenylalanine + L-Valine in the cytoplasm. Metabolism (Formation/Degradation) of ValLeuPhe, no gene assigned.
- 2 H2O + Isoleucyl-Arginyl-Isoleucine => L-Arginine + 2 L-Isoleucine in the cytoplasm. Metabolism (Formation/Degradation) of IleArgIle, no gene assigned.
- 2 H2O + Lysyl-Lysyl-Lysine => 3 L-Lysine in the cytoplasm. Metabolism (Formation/Degradation) of LysLysLys, no gene assigned.
- 2 H2O + Methionyl-Methionyl-Isoleucine => L-Isoleucine + 2 L-Methionine in the cytoplasm. Metabolism (Formation/Degradation) of MetMetIle, no gene assigned.
- 2 H2O + Isoleucyl-Asparaginyl-Histidine => L-Asparagine + L-Histidine + L-Isoleucine in the cytoplasm. Metabolism (Formation/Degradation) of IleAsnHis, no gene assigned.
- 2 H2O + Leucyl-Asparaginyl-Aspartate => L-Asparagine + L-Aspartate + L-Leucine in the cytoplasm. Metabolism (Formation/Degradation) of LeuAsnAsp, no gene assigned.
- 2 H2O + Leucyl-Aspartyl-Lysine => L-Aspartate + L-Leucine + L-Lysine in the cytoplasm. Metabolism (Formation/Degradation) of LeuAspLys, no gene assigned.
- 2 H2O + Tryptophanyl-Threonyl-Isoleucine => L-Isoleucine + L-Threonine + L-Tryptophan in the cytoplasm. Metabolism (Formation/Degradation) of TrpThrIle, no gene assigned.